Exchange and demand reactions in Schleiferilactobacillus perolens DSM 12744
Subsystem of Lactobacillus perolens DSM 12744 (Tjmoutinho/Lactobacillus), a genome-scale metabolic model of Schleiferilactobacillus perolens DSM 12744. It holds 97 reactions.

Boundary reactions, extracellular, both ways: H+; L-methionine R-oxide; Pb; Glycine; L-alanylglycine; ala-L-Thr-L; ala-L-glu-L; Salicin; Cd2+; GLUM; D-Fructose; H2O; Cu2+; D-Mannitol; chromate; Cys-Gly; GLCN; Maltose; Glycerol; Gly-Met; Phosphate; L-Methionine; Choline sulfate; Zn2+; Choline; ala-L-asp-L; Sucrose; Melibiose; Dulcose; Gly-Phe; D-Serine; L-Serine; Xylose; D-Methionine; N-Acetyl-D-glucosamine; Butyro-betaine; Gly-Cys; Ursin; LACT; XAN; Gly-Gln; Allantoin; Riboflavin; Amylotriose; Sorbitol; D-Alanine; Cytosine; Mg; K+; D-Mannose; Thiamin; BET; Gly-Tyr; fe3; Na+; Mn2+; Co2+; ARSENOBETAINE; L-Methionine S-oxide; Hg2+; Ala-Leu; gly-asp-L; D-Glucose; TRHL; HYXN; crotonobetaine; gly-pro-L; Maltohexaose; Gly-Leu; O2; gly-glu-L; Ala-Gln; Uracil; met-L-ala-L; gly-asn-L; Ala-His; CELB; L-Inositol; CO2; ocdca; NADP; Menaquinone 7; Heme; Guanosine; Ca2+; Spermidine; L-Isoleucine; CoA; L-Tryptophan; Cl-; L-Arginine; L-Lysine; meso-2,6-Diaminopimelate; Folate; L-Valine; Sulfate.

Boundary reactions, cytosol, both ways: Biomass.